A KEGG organism pathway
Organism: Alteromonas australica DE170 (Prokaryotes > Bacteria > other Gammaproteobacteria > Alteromonas)
Projected from a reference pathway through KEGG orthologs, so not all of it need apply to this organism.

## Genes
* EP12_05280: flagellar hook-basal body protein FliE [K02408]
* EP12_05285: flagellar M-ring protein FliF [K02409]
* EP12_05290: flagellar motor switch protein FliG [K02410]
* EP12_05295: flagellar assembly protein FliH [K02411]
* fliI (EP12_05300): ATP synthase [K02412; EC 7.4.2.8]
* EP12_05305: flagellar export protein FliJ [K02413]
* EP12_05310: hypothetical protein [K02414]
* EP12_00360: flagellar basal body protein FliL [K02415]
* fliL (EP12_05315): flagellar basal body-associated protein FliL [K02415]
* EP12_05320: flagellar motor switch protein FliM [K02416]
* EP12_05325: flagellar motor switch protein FliN [K02417]
* EP12_05330: cell wall biogenesis protein [K02418]
* EP12_05335: flagellar biosynthesis protein flip [K02419]
* EP12_05345: flagellar biosynthesis protein FliR [K02421]
* EP12_05355: flagellar biosynthesis protein FlhA [K02400]
* EP12_05350: flagellar biosynthesis protein FlhB [K02401]
* EP12_04980: flagellar basal body P-ring biosynthesis protein FlgA [K02386]
* flgB (EP12_04995): flagellar basal body rod protein FlgB [K02387]
* EP12_05000: flagellar basal body rod protein FlgC [K02388]
* EP12_05010: flagellar hook protein FlgE [K02390]
* EP12_05015: flagellar basal body rod protein FlgF [K02391]
* flgG (EP12_05020): flagellar basal body rod protein FlgG [K02392]
* EP12_05025: flagellar L-ring protein FlgH [K02393]
* EP12_05035: glucosaminidase [K02395]
* EP12_05040: flagellar hook protein FlgK [K02396]
* EP12_05045: flagellar hook protein FlgL [K02397]
* EP12_04965: hypothetical protein [K09860]
* EP12_17525: flagellar protein MotX [K21217]
* EP12_05055: flagellin [K02406]
* EP12_05060: flagellin [K02406]
* EP12_05260: flagellin [K02406]
* EP12_05080: flagellar hook protein [K02407]
* EP12_05085: flagellar protein FliS [K02422]
* EP12_13135: flagellar motor protein PomA [K02556]
* motB (EP12_13130): flagellar motor protein MotB [K02557]
* EP12_04975: flagellar biosynthesis anti-sigma factor FlgM [K02398]
* EP12_04970: flagellar biosynthesis protein FlgN [K02399]
* EP12_03530: RNA polymerase subunit sigma-70 [K03086]
* EP12_05265: Fis family transcriptional regulator [K10941]
* EP12_03925: RNA polymerase factor sigma-54 [K03092]
* EP12_05275: Fis family transcriptional regulator [K10943]
* EP12_05370: RNA polymerase sigma 70 [K02405]

This pathway is Flagellar assembly - Alteromonas australica DE170.
KEGG pathway aaus02040
Class: Cellular Processes > Cell motility
